# Cardiolipin Biosynthesis CL(i-14:0/16:0/i-21:0/a-25:0) (SMP0687646)

Organism: Rattus norvegicus
Category: Metabolite Pathway / Metabolic
Propagated by homology from SMP0235877

## Summary
Cardiolipin (CL) is an important component of the inner mitochondrial membrane where it constitutes about 20% of the total lipid composition. It is essential for the optimal function of numerous enzymes that are involved in mitochondrial energy metabolism (Wikipedia). Cardiolipin biosynthesis occurs mainly in the mitochondria, but there also exists an alternative synthesis route for CDP-diacylglycerol that takes place in the endoplasmic reticulum. This second route may supplement this pathway. All membrane-localized enzymes are coloured dark green in the image. First, dihydroxyacetone phosphate (or glycerone phosphate) from glycolysis is used by the cytosolic enzyme glycerol-3-phosphate dehydrogenase [NAD(+)] to synthesize sn-glycerol 3-phosphate. Second, the mitochondrial outer membrane enzyme glycerol-3-phosphate acyltransferase esterifies an acyl-group to the sn-1 position of sn-glycerol 3-phosphate to form 1-acyl-sn-glycerol 3-phosphate (lysophosphatidic acid or LPA). Third, the enzyme 1-acyl-sn-glycerol-3-phosphate acyltransferase converts LPA into phosphatidic acid (PA or 1,2-diacyl-sn-glycerol 3-phosphate) by esterifying an acyl-group to the sn-2 position of the glycerol backbone. PA is then transferred to the inner mitochondrial membrane to continue cardiolipin synthesis. Fourth, magnesium-dependent phosphatidate cytidylyltransferase catalyzes the conversion of PA into CDP-diacylglycerol. Fifth, CDP-diacylglycerol--glycerol-3-phosphate 3-phosphatidyltransferase synthesizes phosphatidylglycerophosphate (PGP). Sixth, phosphatidylglycerophosphatase and protein-tyrosine phosphatase dephosphorylates PGP to form phosphatidylglycerol (PG). Last, cardiolipin synthase catalyzes the synthesis of cardiolipin by transferring a phosphatidyl group from a second CDP-diacylglycerol to PG. It requires a divalent metal cation cofactor.

## References
PMID 15057822, PMID 22673903, PMID 15489334, PMID 15632090